Tropane, piperidine and pyridine alkaloid biosynthesis in Methylomicrobium alcaliphilum (strain DSM 19304 / NCIMB 14124 / VKM B-2133 / 20Z)
Subsystem of Path2Models BMID000000140430, a genome-scale metabolic model of Methylomicrobium alcaliphilum (strain DSM 19304 / NCIMB 14124 / VKM B-2133 / 20Z). It holds 5 reactions and 6 genes.
The model assigns no subsystems; reactions are grouped by the KEGG pathway of their KEGG reaction, so a group may be only a fragment of its pathway. Arrows are two-way because the pipeline did not curate directions.

1. L-Phenylalanine:2-oxoglutarate aminotransferase, EC 2.6.1.1, 2.6.1.24, 2.6.1.42, 2.6.1.5, 2.6.1.57, 2.6.1.58, 2.6.1.60, 2.6.1.7, 2.6.1.9
   2-oxoglutarate + L-phenylalanine <=> keto-phenylpyruvate + L-glutamate  (intracellular)
   Genes: MEALZ_0635 or MEALZ_2497 or MEALZ_0888 or MetaCyc_GJFB_897_MONOMER

2. L-phenylalanine:pyruvate aminotransferase, EC 2.6.1.58
   pyruvate + L-phenylalanine <=> keto-phenylpyruvate + L-alanine zwitterion  (intracellular)
   Genes: MEALZ_0635 or MEALZ_0888 or MEALZ_2497

3. L-lysine carboxy-lyase (cadaverine-forming), EC 4.1.1.18
   H(+) + L-lysinium(1+) <=> CO(2) + cadaverine  (intracellular)
   Genes: MetaCyc_GJFB_1159_MONOMER or MetaCyc_GJFB_3837_MONOMER

4. L-Lysine:NAD+ 6-oxidoreductase (deaminating), EC 1.4.1.18
   H2O + L-lysinium(1+) + NAD(+) <=> H(+) + NADH(2-) + NH4(+) + allysine zwitterion  (intracellular)

5. (S)-2-Amino-6-oxohexanoate hydro-lyase (spontaneous), EC 1.4.1.18
   H(+) + H2O + L-1-piperideine-6-carboxylate <=> allysine zwitterion  (intracellular)

Genes: MEALZ_0635, MEALZ_2497, MEALZ_0888, MetaCyc_GJFB_897_MONOMER, MetaCyc_GJFB_1159_MONOMER, MetaCyc_GJFB_3837_MONOMER